# Cardiolipin Biosynthesis CL(18:4(6Z,9Z,12Z,15Z)/16:0/18:4(6Z,9Z,12Z,15Z)/18:2(9Z,12Z)) (SMP0219135)

Organism: Homo sapiens
Category: Metabolite Pathway / Metabolic

## Summary
Cardiolipin (CL) is an important component of the inner mitochondrial membrane where it constitutes about 20% of the total lipid composition. It is essential for the optimal function of numerous enzymes that are involved in mitochondrial energy metabolism (Wikipedia). Cardiolipin biosynthesis occurs mainly in the mitochondria, but there also exists an alternative synthesis route for CDP-diacylglycerol that takes place in the endoplasmic reticulum. This second route may supplement this pathway. All membrane-localized enzymes are coloured dark green in the image. First, dihydroxyacetone phosphate (or glycerone phosphate) from glycolysis is used by the cytosolic enzyme glycerol-3-phosphate dehydrogenase [NAD(+)] to synthesize sn-glycerol 3-phosphate. Second, the mitochondrial outer membrane enzyme glycerol-3-phosphate acyltransferase esterifies an acyl-group to the sn-1 position of sn-glycerol 3-phosphate to form 1-acyl-sn-glycerol 3-phosphate (lysophosphatidic acid or LPA). Third, the enzyme 1-acyl-sn-glycerol-3-phosphate acyltransferase converts LPA into phosphatidic acid (PA or 1,2-diacyl-sn-glycerol 3-phosphate) by esterifying an acyl-group to the sn-2 position of the glycerol backbone. PA is then transferred to the inner mitochondrial membrane to continue cardiolipin synthesis. Fourth, magnesium-dependent phosphatidate cytidylyltransferase catalyzes the conversion of PA into CDP-diacylglycerol. Fifth, CDP-diacylglycerol--glycerol-3-phosphate 3-phosphatidyltransferase synthesizes phosphatidylglycerophosphate (PGP). Sixth, phosphatidylglycerophosphatase and protein-tyrosine phosphatase dephosphorylates PGP to form phosphatidylglycerol (PG). Last, cardiolipin synthase catalyzes the synthesis of cardiolipin by transferring a phosphatidyl group from a second CDP-diacylglycerol to PG. It requires a divalent metal cation cofactor.

## Proteins
Glycerol-3-phosphate dehydrogenase [NAD(+)], cytoplasmic (GPD1, P21695); 1-Acyl-sn-glycerol-3-phosphate acyltransferase epsilon (AGPAT5, Q9NUQ2); Phosphatidate cytidylyltransferase 2 (CDS2, O95674); CDP-diacylglycerol--glycerol-3-phosphate 3-phosphatidyltransferase, mitochondrial (PGS1, Q32NB8); Phosphatidylglycerophosphatase and protein-tyrosine phosphatase 1 (PTPMT1, Q8WUK0); Cardiolipin synthase (CRLS1, Q9UJA2); Glycerol-3-phosphate acyltransferase

## Genes in the diagram
GPAM

## Metabolites
Coenzyme A; Cytidine monophosphate; Cytidine triphosphate; Dihydroxyacetone phosphate; Glycerol 3-phosphate; Hydrogen Ion; LysoPA(18:4(6Z,9Z,12Z,15Z)/0:0); NAD; NADH; PA(18:4(6Z,9Z,12Z,15Z)/16:0); PG(16:0/16:0); Phosphate; Pyrophosphate; Stearidonoyl-CoA; Water

## Reactions among these elements
1. Dihydroxyacetone phosphate + NADH => Glycerol 3-phosphate + NAD; enzyme: Glycerol-3-phosphate dehydrogenase [NAD(+)], cytoplasmic (GPD1)
2. Stearidonoyl-CoA + Glycerol 3-phosphate => Coenzyme A + LysoPA(18:4(6Z,9Z,12Z,15Z)/0:0); enzyme: Glycerol-3-phosphate acyltransferase (GPAM)

## References
PMID 16678169, PMID 21173190, PMID 22409430, PMID 18238778, PMID 16460752, PMID 24549054, PMID 7772607, PMID 14702039, PMID 17974005